Cardiolipin Biosynthesis CL(13:0/i-15:0/i-19:0/i-24:0) (SMP0272381)

Organism: Mus musculus
Category: Metabolite Pathway / Metabolic

Description:
Cardiolipin (CL) is an important component of the inner mitochondrial membrane where it constitutes about 20% of the total lipid composition. It is essential for the optimal function of numerous enzymes that are involved in mitochondrial energy metabolism (Wikipedia). Cardiolipin biosynthesis occurs mainly in the mitochondria, but there also exists an alternative synthesis route for CDP-diacylglycerol that takes place in the endoplasmic reticulum. This second route may supplement this pathway. All membrane-localized enzymes are coloured dark green in the image. First, dihydroxyacetone phosphate (or glycerone phosphate) from glycolysis is used by the cytosolic enzyme glycerol-3-phosphate dehydrogenase [NAD(+)] to synthesize sn-glycerol 3-phosphate. Second, the mitochondrial outer membrane enzyme glycerol-3-phosphate acyltransferase esterifies an acyl-group to the sn-1 position of sn-glycerol 3-phosphate to form 1-acyl-sn-glycerol 3-phosphate (lysophosphatidic acid or LPA). Third, the enzyme 1-acyl-sn-glycerol-3-phosphate acyltransferase converts LPA into phosphatidic acid (PA or 1,2-diacyl-sn-glycerol 3-phosphate) by esterifying an acyl-group to the sn-2 position of the glycerol backbone. PA is then transferred to the inner mitochondrial membrane to continue cardiolipin synthesis. Fourth, magnesium-dependent phosphatidate cytidylyltransferase catalyzes the conversion of PA into CDP-diacylglycerol. Fifth, CDP-diacylglycerol--glycerol-3-phosphate 3-phosphatidyltransferase synthesizes phosphatidylglycerophosphate (PGP). Sixth, phosphatidylglycerophosphatase and protein-tyrosine phosphatase dephosphorylates PGP to form phosphatidylglycerol (PG). Last, cardiolipin synthase catalyzes the synthesis of cardiolipin by transferring a phosphatidyl group from a second CDP-diacylglycerol to PG. It requires a divalent metal cation cofactor.

References:
PMID 3027100, PMID 3755721, PMID 3015943, PMID 1721057, PMID 16682971, PMID 16141072